1234380.3 (emmamglass/Bacterial_Pathogens_GENRE_Database): Reactions with no subsystem
Organism: Cutibacterium acnes C1
135 reactions and 147 genes.
Identifiers like sgn:SGRA_0649 are KEGG genes, often of other species, which seem to stand in for this genome's matching genes.

reaction | equation | compartment | EC | gene rule | PMID
rxn15882_c: ATP:N-acetyl-D-glucosamine 1-phosphotransferase | N-Acetyl-beta-D-glucosamine + ATP <=> 2-acetamido-2-deoxy-1-O-phosphonato-alpha-D-glucopyranose + ADP + H+ | cytosol | 2.7.1.162 | cgrn:4412665_01849 or sgn:SGRA_0649 | -
rxn02875_c: N-Acetylmuramoyl-Ala amidohydrolase | N-Acetylmuramoyl-Ala + H2O <=> N-Acetyl-D-muramoate + L-Alanine | cytosol | 3.5.1.28 | ocb:CV093_18635 or bcy:Bcer98_3768 or micg:GJV80_20440 or bai:BAA_5501 or pach:PAGK_0127 or dpm:FNV33_04275 or scg:SCI_1345 | -
rxn31601_c: Protein Synthesis C | 1.527 L-Glutamate + 0.044 Glycine + 1.153 L-Alanine + 5.7e-05 L-Lysine + 0.414 L-Aspartate + 0.096 L-Arginine + 0.612 L-Serine + 0.123 L-Methionine + 0.004 L-Tryptophan + 0.313 L-Phenylalanine + 0.244 L-Tyrosine + 1.509 L-Leucine + 0.091 L-Histidine + 0.762 L-Proline + 0.249 L-Valine + 0.175 L-Threonine + 0.464 L-Isoleucine + 0.031 L-Cystine <=> Protein | cytosol | - | - | -
rxn06491_c: L-Leucyl-tRNA:protein leucyltransferase | Protein + L-Leucyl-tRNA <=> L-Leucyl-protein + tRNA | cytosol | 2.3.2.6 | pac:PPA2221 | -
rxn05296_c: Protein synthesis (B. subtilis) | 0.4928 L-Glutamate + 0.7723 Glycine + 0.5051 L-Alanine + 0.6114 L-Lysine + 0.2801 L-Aspartate + 0.3653 L-Arginine + 0.4928 L-Glutamine + 0.4091 L-Serine + 0.2145 L-Methionine + 0.1028 L-Tryptophan + 0.3329 L-Phenylalanine + 0.2097 L-Tyrosine + 0.1073 L-Cysteine + 0.6555 L-Leucine + 0.1546 L-Histidine + 0.3041 L-Proline + 0.2801 L-Asparagine + 0.5807 L-Valine + 0.3526 L-Threonine + 0.5107 L-Isoleucine <=> Protein | cytosol | - | - | -
rxn05787_c: rxn05787 | Protein <=> L-Glutamyl-tRNA-Glu | cytosol | - | - | -
rxn31475_c: L Glutamate Trna Glu Ligase Amp Forming | 33 ATP + 26 L-Glutamate + 12 tRNA-Glu <=> 22 PPi + 43 AMP + 39 H+ + 6 L-Glutamyl-tRNA-Glu | cytosol | - | - | -
protein_rxn: Protein biosynthesis | 0.5 L-Alanine + 0.25 L-Arginine + 0.5 L-Asparagine + 0.5 L-Aspartate + 0.05 L-Cysteine + 0.25 L-Glutamine + 0.5 L-Glutamate + 0.5 Glycine + 0.05 L-Histidine + 0.5 L-Isoleucine + 0.5 L-Leucine + 0.5 L-Lysine + 0.25 L-Methionine + 0.5 L-Phenylalanine + 0.25 L-Proline + 0.5 L-Serine + 0.5 L-Threonine + 0.05 L-Tryptophan + 0.25 L-Tyrosine + 0.5 L-Valine + H2O + 20 ATP => Protein biosynthesis + 20 ADP + 20 Phosphate | cytosol | - | - | -
biomass_GmPos: Biomass Reaction | 0.4 Protein biosynthesis + 0.15 RNA transcription + 0.05 DNA replication + 0.05 Lipid + 0.2 Cell Wall polymer + 0.2 Cofactor Pool + 20 H2O + 20 ATP => Biomass + 20 ADP + 20 Phosphate | cytosol | - | - | -
rxn14402_c: acyl-ACP:1-acyl-sn-glycerol-3-phosphate 2-O-acyltransferase | Acyl-[acyl-carrier protein] + 1-Acyl-sn-glycerol 3-phosphate <=> ACP + 1,2-diacyl-sn-glycerol 3-phosphate | cytosol | 2.3.1.51 | acij:JS278_02077 or pav:TIA2EST22_03670 or pac:PPA2237 or pac:PPA1360 | -
rxn07123_c: glycoprotein-phosphatidylinositol phosphatidohydrolase | H2O <=> 1,2-diacyl-sn-glycerol 3-phosphate | cytosol | 3.1.4.50 | - | -
rxn31682_c: L-1-Pyrroline-3-hydroxy-5-carboxylate:NAD+ oxidoreductase | 2 H2O + NAD + 3-Hydroxy-L-1-pyrroline-5-carboxylate => (2S,4R)-2-amino-4-hydroxypentanedioate + NADH + ADP | cytosol | 1.5.1.12 | brn:D1F64_02990 or pacc:PAC1_03230 | -
rxn31683_c: L-1-Pyrroline-3-hydroxy-5-carboxylate:NADP+ oxidoreductase | 2 H2O + NADP + 3-Hydroxy-L-1-pyrroline-5-carboxylate => NADPH + ADP + (2S,4R)-2-amino-4-hydroxypentanedioate | cytosol | 1.5.1.12 | brn:D1F64_02990 or pacc:PAC1_03230 | -
rxn32425_c: Cyanoglycoside glucohydrolase | Cyanoglycoside + H2O <=> Cyanohydrin + D-Glucose | cytosol | 3.2.1.21 | lxy:O159_27230 or now:GBF35_11770 or noa:BKM31_32915 | -
rxn29965_c: B-Galactosidase | D-Glucose + Galactose => LACT + H2O | cytosol | 3.2.1.108, 3.2.1.23 | alus:STSP2_02529 or pacc:PAC1_08745 or ttm:Tthe_1930 | -
rxn33241_c: O3-Acetyl-L-serine acetate-lyase (adding hydrogen sulfide) | H2S2O3 + O-Acetyl-L-serine + trdrd <=> Sulfite + trdox + Acetate + H+ + L-Cysteine | cytosol | 2.5.1.47, 2.5.1.49 | pacc:PAC1_05075 or pfla:Pflav_073950 | -
rxn00265_c: Citrate Oxaloacetate-Lyase (Forming Acetate From The Pro-S Carboxymethyl Group Of Citrate) | Citrate <=> Acetate + Oxaloacetate | cytosol | 4.1.3.6 | pacc:PAC1_09810 | -
rxn10089_c: biotin synthase (ala-L producing) | L-Cysteine + Dethiobiotin => L-Alanine + 2 H+ + BIOT | cytosol | - | - | -
cofactor_rxn: Cofactor Pool | 0.005 Mn2+ + 0.005 BIOT + 0.005 PAN + 0.005 Pyridoxol + 0.005 Folate + 0.005 Nicotinamide + 0.005 ABEE + 0.005 Riboflavin + 0.005 Thiamin + 0.005 Co2+ + 0.005 Mg + 0.005 Na+ + 0.005 Ca2+ + 0.005 Fe2+ + 0.005 K+ + 0.005 Cl- + 0.005 Acetyl-CoA + 0.0005 CoA + 0.0005 FAD + 0.005 NAD + 0.005 NADH + 0.005 NADP + 0.005 NADPH + 0.005 ATP + 0.005 ADP + 0.5 Phosphate + 0.005 PPi + 0.005 GTP + 0.005 GDP => Cofactor Pool | cytosol | - | - | -
rxn35518_c: Aconitate Hydratase, Glyoxysome | Citrate <=> Isocitrate | cytosol | 4.2.1.3 | pacc:PAC1_05565 | -
rxn16439_c: L-lysine:[tRNA(Ile2)]-cytidine34 ligase (AMP-forming) | [tRNA(Ile2)]-cytidine34 + ATP + L-Lysine <=> [tRNA(Ile2)]-lysidine34 + H2O + PPi + AMP | cytosol | 6.3.4.19 | pak:HMPREF0675_3305 | -
rxn31651_c: diphosphate:D-fructose-6-phosphate 1-phosphotransferase | PPi + D-fructose-6-phosphate => ADP + Phosphate + D-fructose-1,6-bisphosphate | cytosol | 2.7.1.90 | pcn:TIB1ST10_00465 or paw:PAZ_c11390 | -
rxn03372_c: ATP:adenylylsulfate 3'-phosphotransferase | Adenylylselenate + ATP <=> 3'-Phosphoadenylylselenate + ADP + H+ | cytosol | 2.7.1.25 | brk:CWS35_01960 or nio:NITINOP_1277 or rop:ROP_09870 or aol:S58_11700 or dvn:HQ394_03370 | -
rxn32605_c: dTDPglucose 4-epimerase | dTDPglucose <=> dTDP-galactose | cytosol | 5.1.3.2 | pac:PPA0069 or kfl:Kfla_2495 | -
rxn03282_c: rxn03282 | 5beta-Cholestane-3alpha,7alpha,26-triol + NAD <=> 3alpha,7alpha-Dihydroxy-5beta-cholestan-26-al + NADH + H+ | cytosol | 1.1.1.1 | wei:EQG49_11970 or reh:H16_B1699 | -
rxn33557_c: 3alpha,7alpha-Dihydroxy-5beta-cholestan-26-al:NAD+ oxidoreductase | H2O + NAD + 3alpha,7alpha-Dihydroxy-5beta-cholestan-26-al <=> 3alpha,7alpha-Dihydroxy-5beta-cholestanate + NADH + 2 H+ | cytosol | 1.2.1.3 | sld:T261_0279 | -
rxn34708_c: biotin carboxylase | Holo-[carboxylase] + ATP + H2CO3 <=> Carboxybiotin-carboxyl-carrier protein + ADP + Phosphate + H+ | cytosol | 6.3.4.14 | pacc:PAC1_08845 | -
rxn35454_c: (FeFe)-hydrogenase | 2 Reducedferredoxin + 2 H+ <=> 2 Oxidizedferredoxin + H2 | cytosol | 1.12.7.2, 1.12.99.- | vai:BU251_04515 or hut:Huta_2228 or thg:TCELL_1277 or rrf:F11_01620 or barc:AOA65_1904 or mfo:Metfor_0144 | -
rxn31312_c: 2-oxoglutarate synthase | CO2 + H+ + Succinyl-CoA + Reducedferredoxin <=> CoA + 2-Oxoglutarate + Oxidizedferredoxin | cytosol | 1.2.7.3 | pav:TIA2EST22_09315 or pacc:PAC1_09725 | -
rxn26310_c: Pled | 2 GTP <=> cdiGMP + 2 PPi + 2 H+ | cytosol | 2.7.7.65 | scl:sce1764 or gba:J421_2715 or mbu:Mbur_1899 or aua:M673_11680 or wsu:WS0344 or cya:CYA_2727 or pcay:FRD00_14370 or paco:AACT_2886 or rpc:RPC_3308 | -
rxn26073_c: Phosphodiesterase (Misleading) | H2O + cdiGMP <=> 5'-Phosphoguanylyl(3'->5')guanosine + H+ | cytosol | 3.1.4.52 | vcz:VAB027_2299 | -
rxn37889_c: 1.3.1.10-RXN | NADP + Acyl-[acyl-carrier protein] <=> trans-2,3-Dehydroacyl-[acyl-carrier protein] + NADPH + H+ | cytosol | 1.3.1.10, 1.3.1.104, 1.3.1.39 | aab:A4R43_12615 | -
rxn11590_c: Dolichyl-phosphate-D-mannose:protein O-D-mannosyltransferase | Protein serine + Dolichyl phosphate D-mannose <=> O-D-Mannosylprotein + H+ + Dolichyl phosphate | cytosol | 2.4.1.109 | pak:HMPREF0675_3573 | -
rxn28381_c: Histidinol dehydrogenase | H2O + 2 NAD + L-Histidinol <=> 2 NADH + 3 H+ + L-Histidine | cytosol | 1.1.1.23 | pav:TIA2EST22_05720 | -
rxn06485_c: tRNA-guanine:queuine tRNA-ribosyltransferase | Base Q + tRNA guanine <=> tRNA queuine + Guanine | cytosol | 2.4.2.29 | pav:TIA2EST22_04600 | -
rxn15078_c: 6-Phospho-Beta-D-Glucosyl-(1->4)-D-Glucose 6-Phosphoglucohydrolase | cellobiose 6-phoshate + H2O <=> beta-D-Glucose + beta-D-Glucose 6-phosphate | cytosol | 3.2.1.86 | pak:HMPREF0675_3061 or pav:TIA2EST22_05690 | -
rxn15544_c: R05659 | 2-Inosose => D-2,3-Diketo 4-deoxy-epi-inositol + H2O | cytosol | - | aalg:AREALGSMS7_04003 or pac:PPA0468 or phl:KKY_3862 | -
rxn06429_c: NADH:(quinone-acceptor) oxidoreductase | Vitamin K + NADH + H+ <=> Reduced Vitamin K + NAD | cytosol | 1.6.5.2 | fki:FK004_05220 or dat:HRM2_16600 | -
rxn32810_c: 3'(2'),5'-BISPHOSPHATE-NUCLEOTIDASE-RXN | H2O + Adenosine 3-5-bisphosphate => Phosphate + AMP | cytosol | 3.1.3.7 | kst:KSMBR1_2007 or dal:Dalk_2742 or pri:PRIO_2916 or pak:HMPREF0675_4367 | -
rxn35355_c: Glucose 6-Phosphate Dehydrogenase (G6P-A) | NADP + 6-O-phosphonato-alpha-D-glucopyranose <=> NADPH + H+ + 6-phospho-D-glucono-1-5-lactone | cytosol | 1.1.1.49 | pak:HMPREF0675_4630 | -
rxn03380_c: L-Serine hydro-lyase (adding homocysteine) | Selenohomocysteine + L-Serine <=> Selenocystathionine + H2O | cytosol | 4.2.1.22 | arl:AFL94_12370 or muh:HYN43_005410 | -
rxn16485_c: UDP-glucose:ditrans,octacis-undecaprenyl-phosphate glucose phosphotransferase | (2Z,6Z,10Z,14Z,18Z,22Z,26Z,30Z,34E,38E)-3,7,11,15,19,23,27,31,35,39,43-undecamethyltetratetraconta-2,6,10,14,18,22,26,30,34,38,42-undecaen-1-yl phosphate + UDP-glucose <=> alpha-D-Glucopyranosyl-diphospho-ditrans,octacis-undecaprenol + UMP | cytosol | 2.7.8.31 | agv:OJF2_64560 | -
rxn10197_c: TECA4S | 30 UDP-N-acetyl-D-galactosamine + H2O + 30 UDP-glucose <=> tcam + 30 UDP + 30 H+ + 30 UMP | cytosol | - | - | -
rxn05263_c: Minor Teichoic Acid Synthesis (N=30) | 30 H2O + 30 UDP-glucose + 30 UDP-N-acetyl-D-galactosamine <=> tcam + 30 UDP + 60 H+ + 30 UMP | cytosol | - | - | -
rxn32956_c: 2-Propyn-1-al:NAD+ oxidoreductase | 2-Propyn-1-al + H2O + NAD <=> Propynoate + NADH + 2 H+ | cytosol | 1.2.1.3 | sld:T261_0279 | -
rxn38078_c: Dihydrolipoamide Dehydrogenase | Dihydrolipoamide + NAD <=> NADH + H+ + Lipoamide | cytosol | 1.8.1.4 | mac:MA_1652 or pax:TIA2EST36_06080 or dru:Desru_3401 | -
rxn38276_c: PYRUVATEDECARB-RXN | Pyruvate + H+ + Lipoamide => S-Acetyldihydrolipoamide + CO2 | cytosol | 1.2.4.1 | pak:HMPREF0675_5145 or pak:HMPREF0675_5144 or pacc:PAC1_05210 | -
rxn30541_c: 3-Methyl-2-Oxobutanoate:Lipoamide Oxidoreductase(Decarboxylating And Acceptor-2-Methylpropanoylating) | H+ + 3-Methyl-2-oxobutanoate + Lipoamide => S-(2-Methylpropionyl)-dihydrolipoamide + CO2 | cytosol | 1.2.4.4 | sta:STHERM_c19760 | -
rxn31250_c: 2-oxoisovalerate dehydrogenase, putative / 3-methyl-2-oxobutanoate dehydrogenase, putative / branched-chain alpha-keto acid dehydrogenase E1 alpha subunit, putative | 2-Oxo-3-methylvalerate + H+ + Lipoamide <=> S-(2-Methylbutanoyl)-dihydrolipoamide + CO2 | cytosol | 1.2.4.4 | sta:STHERM_c19760 | -
rxn06031_c: 4-Methyl-2-Oxopentanoate:[Dihydrolipoyllysine-Residue (2-Methylpropanoyl)Transferase] Lipoyllysine 2-Oxidoreductase (Decarboxylating, Acceptor-2-Methylpropanoylating) | 4MOP + Lipoamide <=> S-(3-Methylbutanoyl)-dihydrolipoamide-E + CO2 | cytosol | 1.2.4.4 | sta:STHERM_c19760 | -
rxn31424_c: Geranylgeranyl Reductase | NADPH + 5 H+ + Geranylgeranyl diphosphate <=> NADP + Phytyl diphosphate | cytosol | - | ctm:Cabther_A0150 | -
rxn31840_c: Cellulose Synthase (Udp-Forming) | UDP-glucose <=> Cellulose + UDP | cytosol | 2.4.1.12 | kpr:KPR_5020 | -
rxn15597_c: R06200 | H2O + 2 Cellulose <=> CELB | cytosol | 3.2.1.4, 3.2.1.91 | mhos:CXR34_16780 | -
rxn12059_c: Plastoquinol:oxidized-plastocyanin oxidoreductase | Plastoquinol-9 + 2 Oxidized plastocyanin <=> Plastoquinone A + 2 Reduced plastocyanin + 2 H+ | cytosol | 1.10.9.1 | nsr:NS506_02730 or bfa:Bfae_09350 | -
rxn11995_c: Plastoquinol:oxidized-plastocyanin oxidoreductase | Plastoquinol-1 + 2 Oxidized plastocyanin <=> Plastoquinone-1 + 2 H+ + 2 Reduced plastocyanin | cytosol | 1.10.9.1 | nsr:NS506_02730 or bfa:Bfae_09350 | -
rxn34789_c: glutathione-disulfide reductase | NADH + H+ + Oxidized glutathione <=> NAD + 2 GSH | cytosol | 1.8.1.7 | llm:llmg_2331 | -
rxn34626_c: (S)-2-Acetolactate pyruvate-lyase (carboxylating) | Pyruvate + 2-Hydroxyethyl-ThPP <=> (2S)-2-hydroxy-2-methyl-3-oxobutanoate + TPP | cytosol | 2.2.1.6 | prl:BCB70_03490 or pav:TIA2EST22_06855 | -
rxn31792_c: (S)-2-Aceto-2-hydroxybutanoate pyruvate-lyase (carboxylating) | 2-Oxobutyrate + 2-Hydroxyethyl-ThPP <=> 2-Aceto-2-hydroxybutanoate + TPP | cytosol | 2.2.1.6 | prl:BCB70_03490 or pav:TIA2EST22_06855 | -
rxn33391_c: 2-Acetolactate pyruvate-lyase (carboxylating) | Pyruvate + 2-Hydroxyethyl-ThPP <=> TPP + ALCTT | cytosol | 2.2.1.6 | prl:BCB70_03490 or pav:TIA2EST22_06855 | -
rxn06817_c: (5-L-Glutamyl)-Peptide:Se-Methylselenocysteine 5-Glutamyltransferase | Se-Methylselenocysteine + (5-L-Glutamyl)-peptide <=> 5-L-Glutamyl-Se-methylselenocysteine + Peptide | cytosol | 2.3.2.2 | hpaz:K756_11830 | -
rxn31675_c: gamma-glutamyltranspeptidase family protein | Leukotriene C4 + H2O <=> LTD4 + 2-Aminoglutaric acid | cytosol | 2.3.2.2 | hpaz:K756_11830 | -
rxn31443_c: Gamma Glutamyl Beta Aminopropiononitrile Amidohydrolase | 2-Aminoglutaric acid + H+ + L-3-Cyanoalanine => gamma-Glutamyl-3-aminopropiononitrile + H2O + CO2 | cytosol | - | hpaz:K756_11830 | -
rxn15043_c: (Deoxyribonucleotide)n:5'-phospho-(deoxyribonucleotide)m ligase (AMP-forming, NMN-forming) | DNA 5'-phosphate + NAD <=> DNA + AMP + Nicotinamide ribonucleotide | cytosol | 6.5.1.2 | pak:HMPREF0675_4663 or rum:CK1_05510 | -
rxn15042_c: (Deoxyribonucleotide)n:5'-phospho-(deoxyribonucleotide)m ligase (AMP-forming) | DNA 5'-phosphate + ATP <=> PPi + AMP + DNA | cytosol | 6.5.1.1 | dts:BI380_23280 | -
rxn16568_c: cyanophycinase | 2 [L-Asp(4-L-Arg)]n+1 + H2O <=> (2S)-2-{[(3S)-3-azaniumyl-3-carboxylatopropanoyl]amino}-5-{[azaniumyl(imino)methyl]amino}pentanoate + Cyanophycin | cytosol | 3.4.15.6 | leif:HF024_18220 | -
rxn06620_c: Dolichyl-Diphosphooligosaccharide:Protein-L-Asparagine Oligopolysaccharidotransferase | Protein asparagine + Oligosaccharide-PP-Dol <=> Glycoprotein with the oligosaccharide chain attached by N-glycosyl linkage to protein L-asparagine + Dolichyl diphosphate | cytosol | 2.4.1.119, 2.4.99.18 | ndv:NDEV_0103 | -
rxn00671_c: 2-Methyl-3-oxopropanoate:NAD+ oxidoreductase (CoA-propanoylating) | 3-Oxo-2-methylpropanoate + NAD + CoA <=> NADH + CO2 + Propionyl-CoA | cytosol | 1.2.1.27 | pak:HMPREF0675_3499 | -
rxn00984_c: 2-Acylglycerol Acylhydrolase | 2-Glyceride + H2O <=> Carboxylic acid + H+ + Glycerol | cytosol | 3.1.1.23 | dja:HY57_04345 | -
rxn06522_c: Monocarboxylic acid amide amidohydrolase | Monocarboxylic acid amide + H2O <=> NH3 + Carboxylic acid | cytosol | 3.5.1.4 | lagg:B0E33_10030 or bsed:DN745_04490 or vei:Veis_0353 or pak:HMPREF0675_5120 | -
rxn08231_c: cardiolipin synthase (periplasmic, n-C18:0) | 2 Phosphatidylglycerol dioctadecanoyl <=> Glycerol + cardiolipin tetraoctadecanoyl | cytosol | - | - | -
rxn08224_c: cardiolipin hydrolase (periplasm, n-C18:0) | cardiolipin tetraoctadecanoyl + H2O <=> Phosphatidylglycerol dioctadecanoyl + 1,2-dioctadecanoyl-sn-glycerol 3-phosphate | cytosol | - | - | -
rxn09128_c: Phospholipase A1 (phosphatidate, n-C18:0) (periplasm) | 1,2-dioctadecanoyl-sn-glycerol 3-phosphate + H2O <=> ocdca + 2-octadecanoyl-sn-glycerol 3-phosphate + H+ | cytosol | 3.1.1.32 | - | -
rxn08808_c: Lysophospholipase L1 (2-acylglycerophosphoethanolamine, n-C18:0) (periplasm) | H2O + H+ + L-2-Lysophosphatidylethanolamine <=> Glycerophosphoethanolamine + ocdca | cytosol | 3.1.1.5 | - | -
rxn08822_c: Lysophospholipase L2 (2-acylglycerophosphotidate, n-C18:0) | H2O + 2-octadecanoyl-sn-glycerol 3-phosphate <=> 2 H+ + Glycerol-3-phosphate + ocdca | cytosol | 3.1.1.5 | - | -
rxn08797_c: Lysophospholipase L1 (2-acylglycerophosphotidate, n-C14:0) (periplasm) | H2O + 1-tetradecanoyl-sn-glycerol 3-phosphate <=> H+ + Glycerol-3-phosphate + Myristic acid | cytosol | 3.1.1.5 | - | -
rxn09109_c: Phosphatidylglycerol synthase (n-C14:0) | CDP-1,2-ditetradecanoylglycerol + Glycerol-3-phosphate <=> Phosphatidylglycerophosphate ditetradecanoyl + CMP | cytosol | 2.7.8.5 | - | -
lipid_rxn: Lipid composition | 0.005 Phosphatidylglycerophosphate ditetradecanoyl + 0.005 Phosphatidylglycerophosphate dihexadecanoyl + 0.005 Phosphatidylglycerol dioctadecanoyl + 0.005 Diglucosyl-1,2 dipalmitoylglycerol + 0.005 Diglucosyl-1,2 dimyristoylglycerol + 0.005 Monoglucosyl-1,2 dipalmitoylglycerol + 0.005 Monoglucosyl-1,2 dimyristoylglycerol => Lipid | cytosol | - | - | -
rxn09111_c: Phosphatidylglycerol synthase (n-C16:0) | Glycerol-3-phosphate + CDP-1,2-dihexadecanoylglycerol <=> Phosphatidylglycerophosphate dihexadecanoyl + CMP | cytosol | 2.7.8.5 | - | -
rxn09145_c: Phospholipase A2 (phosphatidate, n-C14:0) (periplasm) | 1,2-ditetradecanoyl-sn-glycerol 3-phosphate + H2O <=> Myristic acid + 1-tetradecanoyl-sn-glycerol 3-phosphate + 2 H+ | cytosol | 3.1.1.4 | - | -
rxn01684_c: Purine-Nucleoside:Phosphate Ribosyltransferase | Purine + Ribose 1-phosphate => Nebularine + Phosphate | cytosol | 2.4.2.1 | pak:HMPREF0675_4775 | -
rxn11663_c: 4-(phosphonooxy)threonine:NAD oxidoreductase | NAD + 4-(Phosphonooxy)-threonine => NADH + CO2 + 3-Amino-2-oxopropyl phosphate | cytosol | 1.1.1.262 | rhj:HZY79_12550 | -
rxn31394_c: Udp Glucose Nad 6 Oxidoreductase | H2O + NAD + UDP-glucose => NADH + 4 H+ + UDPglucuronate | cytosol | - | pac:PPA0593 | -
rxn15833_c: 2-dehydro-L-idonate:NADP+ 5-oxidoreductase | 2-Dehydro-D-galactonate + NADP <=> 2,5-diketo-D-gluconate + NADPH + H+ | cytosol | 1.1.1.274 | pak:HMPREF0675_5189 | -
rxn31708_c: CTP: 2-C-Methyl-D-erythritol 4-phosphate cytidylyltransferase | PPi + 4--cytidine5-diphospho-2-C-methyl-D-erythritol => ADP + CTP + 2-C-methyl-D-erythritol4-phosphate | cytosol | 2.7.7.60 | pak:HMPREF0675_3395 | -
rxn16219_c: CTP,CTP,ATP:tRNA cytidylyl,cytidylyl,adenylyltransferase | tRNA precursor + 2 CTP + ATP <=> tRNA with a 3' CCA end + 3 PPi | cytosol | 2.7.7.72 | gfo:GFO_2283 | -
rxn16223_c: ATP:tRNA adenylyltransferase | tRNA with a 3' CC + ATP <=> PPi + H+ + tRNA with a 3' CCA end | cytosol | 2.7.7.72 | gfo:GFO_2283 | -
rxn16220_c: CTP:tRNA cytidylyltransferase | CTP + tRNA precursor <=> tRNA with a 3' cytidine + PPi | cytosol | 2.7.7.72 | gfo:GFO_2283 | -
rxn16221_c: CTP:tRNA cytidylyltransferase | CTP + tRNA with a 3' cytidine <=> tRNA with a 3' CC + PPi + H+ | cytosol | 2.7.7.72 | gfo:GFO_2283 | -
rxn08307_c: CDP-diacylglycerol synthetase (n-C14:0) | CTP + 1,2-ditetradecanoyl-sn-glycerol 3-phosphate <=> PPi + H+ + CDP-1,2-ditetradecanoylglycerol | cytosol | 2.7.7.41 | - | -
rna_rxn: RNA transcription | 0.5 CTP + 0.5 UTP + 2 ATP + 0.5 GTP + H2O => RNA transcription + 2 ADP + 2 Phosphate + PPi | cytosol | - | - | -
rxn16536_c: 4,4'-Diapophytoene:Fad Oxidoreductase | (4E,6E,8E,10E,12E,14E,16E,18E,20E)-2,6,10,15,19,23-hexamethyltetracosa-2,4,6,8,10,12,14,16,18,20,22-undecaene + 4 FADH2 => 4 FAD + Dehydrosqualene | cytosol | 1.3.8.2 | mgg:MPLG2_2121 | -
rxn31314_c: Starch Synthase | ADPglucose <=> ADP + Amylose | cytosol | 2.4.1.21 | pak:HMPREF0675_3706 | -
rxn31229_c: 1,4-alpha-glucan branching enzyme / starch branching enzyme class II (SBE2-1) | 2 Amylose <=> Starch | cytosol | 2.4.1.18 | serj:SGUI_2242 or pacc:PAC1_05820 | -
rxn34305_c: [matodextrin has been excluded, C unbalanced]beta-amylase (BMY1) / 1,4-alpha-D-glucan maltohydrolase | Starch + H2O <=> Maltose | cytosol | 3.2.1.2 | pacc:PAC1_05830 or pak:HMPREF0675_3653 | -
rxn31228_c: Alpha-Amylase, Amy3, Putative / 1,4-Alpha-D-Glucan Glucanohydrolase, Putative | Starch <=> Dextrin | cytosol | 3.2.1.1 | pacc:PAC1_05830 | -
rxn33894_c: ADP Glucose Pyrophosphorylase | 50 ATP + 50 Glucose-1-phosphate <=> 50 ADP + 50 PPi + Starch | cytosol | 2.7.7.27 | - | -
rxn14132_c: [enzyme]-S-sulfanylcysteine:tRNA-uridine sulfurtransferase(ATP-hydrolysing) | tRNA uridine + C15812 + ATP <=> C15811 + tRNA containing s2U + PPi + AMP | cytosol | 2.8.1.4 | pacc:PAC1_05850 | -
rxn14208_c: tRNA uridine 5-carboxymethylaminomethyl modification | 5-Formyltetrahydrofolate + tRNA containing s2U + Glycine + AH2 <=> tRNA containing cnm5s2U + H2O + Tetrahydrofolate + A | cytosol | - | xbc:ELE36_20175 or coh:EAV92_19540 or alus:STSP2_00322 or mta:Moth_2519 | -
rxn31413_c: Butanoyl Coa Acceptor 2 3 Oxidoreductase | Butyryl-CoA + A <=> Crotonyl-CoA + AH2 | cytosol | 1.3.8.1 | gtn:GTNG_3338 or fnu:FN1424 | -
rxn31432_c: Cyclohexa 1 5 Diene 1 Carbonyl Coa Acceptor Oxidoreductase Aromatizing Atp Forming | Benzoyl-CoA + 2 H2O + 2 ATP + AH2 <=> Cyclohexa-1,5-dienecarbonyl-CoA + 2 Phosphate + A | cytosol | - | rpa:RPA0659 | -
rxn05797_c: Nadph:Acceptor Oxidoreductase | NADPH + H+ + A <=> NADP + AH2 | cytosol | 1.6.99.1 | paej:H70737_16540 | -
rxn31476_c: R05617_c | 14 Farnesylfarnesylgeraniol + 37 1-4-Dihydroxy-2-naphthoate <=> 27 CO2 + 14 PPi + 135 H+ + 47 2dmmq7 | cytosol | - | pak:HMPREF0675_5005 | -
rxn31397_c: Methanol Hydrogen Peroxide Oxidoreductase | Methanol + H2O2 => Formaldehyde + 2 H2O | cytosol | 1.11.1.21, 1.11.1.6, 1.11.1.7 | pak:HMPREF0675_3100 | -
rxn31730_c: L-serine:tRNASec ligase (AMP-forming) | tRNA(Sec) + ATP + L-Serine <=> L-Seryl-tRNA(Sec) + 2 ADP + PPi + AMP | cytosol | 6.1.1.11 | pacc:PAC1_11315 | -
rxn03264_c: Atp:L-Selenomethione S-Adenosyltransferase | H2O + ATP + Selenomethionine <=> Se-Adenosylselenomethionine + Phosphate + PPi + H+ | cytosol | 2.5.1.6 | paw:PAZ_c12420 | -
rxn05017_c: acyl-CoA:malonyl-CoA C-acyltransferase (decarboxylating, oxoacyl- | Dihydromonacolin L => 11 NADPH + S-Adenosyl-L-methionine + Acetyl-CoA + 10 H+ + 8 Malonyl-CoA | cytosol | 2.3.1.161 | - | -
rxn07213_c: S-adenosyl-L-methionine:rRNA (guanine-N1-)-methyltransferase | S-Adenosyl-L-methionine + rRNA <=> rRNA containing N1-methylguanine + S-Adenosyl-homocysteine | cytosol | 2.1.1.187, 2.1.1.188, 2.1.1.51 | pac:PPA1536 | -
rxn07214_c: S-adenosyl-L-methionine:rRNA (guanine-N2-)-methyltransferase | S-Adenosyl-L-methionine + rRNA <=> rRNA containing N2-methylguanine + S-Adenosyl-homocysteine | cytosol | 2.1.1.171, 2.1.1.172, 2.1.1.173 | lxy:O159_26620 or pacc:PAC1_09285 or pak:HMPREF0675_4530 or pak:HMPREF0675_5115 or dsf:UWK_00711 or tpaf:A3L08_04205 | -
rxn11548_c: S-Adenosyl-L-methionine:tRNA (guanine-N1-)-methyltransferase | S-Adenosyl-L-methionine + tRNA guanine <=> tRNA containing N1-methylguanine + S-Adenosyl-homocysteine + H+ | cytosol | - | pak:HMPREF0675_4493 | -
rxn31529_c: Octanoyl [Acp] Sulfur Sulfurtransferase | 2 S + Octanoyl-ACP + S-Adenosyl-L-methionine <=> L-Methionine + 5'-Deoxyadenosine + Lipoyl-ACP + H+ | cytosol | - | pak:HMPREF0675_3758 | -
rxn31528_c: Protein N6 Octanoyl Lysine Sulfur Sulfurtransferase | Protein N6-(octanoyl)lysine + S-Adenosyl-L-methionine + 2 S <=> Protein N6-(lipoyl)lysine + L-Methionine + H+ + 5'-Deoxyadenosine | cytosol | - | pak:HMPREF0675_3758 | -
rxn15875_c: acetyl-CoA:phosphinothricin N-acetyltransferase | L-2-Amino-4-(hydroxymethylphosphinyl)butanoate + Acetyl-CoA <=> N-Acetylphinothricin + CoA + H+ | cytosol | 2.3.1.183 | svc:STVA_27230 | -
rxn05744_c: b-ketoacyl synthetase (n-C14:0) | 12 NADPH + Acetyl-CoA + 17 H+ + 6 Malonyl-CoA => 5 H2O + 12 NADP + 7 CoA + 6 CO2 + Myristic acid | cytosol | - | - | -
rxn12990_c: Ferrochelatase, mitochondrial | Protoporphyrin <=> Heme | cytosol | - | - | -
rxn08295_c: diacylglycerol kinase (n-C14:0) | 1,2-Diacyl-sn-glycerol ditetradecanoyl + ATP <=> ADP + 1,2-ditetradecanoyl-sn-glycerol 3-phosphate | cytosol | 2.7.1.107 | - | -
dna_rxn: DNA replication | dATP + 0.5 dCTP + TTP + 0.5 dGTP + 4 ATP + H2O => DNA replication + 4 ADP + 4 Phosphate + PPi | cytosol | - | - | -
rxn10737_c: CDP diacylglycerol inositon 3-phosphatidyltransferase | CDP-1,2-dihexadecanoylglycerol + L-Inositol <=> CMP + H+ + 1-Phosphatidyl-myo-inositol | cytosol | - | - | -
rxn10633_c: phospholipase C | H2O + 1-Phosphatidyl-myo-inositol <=> H+ + Inositol 1-phosphate + 1,2-Diacyl-sn-glycerol dihexadecanoyl | cytosol | - | - | -
rxn10280_c: palmitoyl-UDP-glucosyltransferase (monoglucosyl) | 1,2-Diacyl-sn-glycerol dihexadecanoyl + UDP-glucose <=> UDP + Monoglucosyl-1,2 dipalmitoylglycerol | cytosol | - | - | -
rxn10271_c: palmitoyl-UDP-glucosyltransferase (diglucosyl) | Monoglucosyl-1,2 dipalmitoylglycerol + UDP-glucose <=> Diglucosyl-1,2 dipalmitoylglycerol + UDP | cytosol | - | - | -
rxn23024_c: Pyridoxal 5'-Phosphate Synthase (Glutamine Hydrolyzing) | NH3 + ribose-5-phosphate + Glyceraldehyde3-phosphate => 4 H2O + Phosphate + Pyridoxal phosphate + H+ | cytosol | 4.3.3.6 | - | -
rxn18910_c: Sodium Pump | 3 Na+ [extracellular] + H2O [extracellular] + ATP [cytosol] + 2 K+ [extracellular] <=> 3 Na+ [cytosol] + ADP [cytosol] + Phosphate [cytosol] + H+ [cytosol] + 2 K+ [cytosol] | several | 3.6.3.9, 7.2.2.l | - | -
rxn03539_c: rxn03539 | 2 H2O + 2 ATP + 2 L-Glutamine + Hydrogenobyrinate <=> Hydrogenobyrinate diamide + 2 Phosphate | cytosol | 6.3.5.9 | - | -
rxn00339_c: L-Aspartate:ammonia ligase (ADP-forming) | ATP + NH3 + L-Aspartate => L-Asparagine + ADP + Phosphate + H+ | cytosol | 6.3.1.4 | - | -
rxn30755_c: QUINOLINATE-SYNTHE-MULTI-RXN | O2 + L-Aspartate + Glycerone-phosphate <=> Phosphate + H2O2 + Quinolinate | cytosol | - | - | -
rxn31437_c: Nicotinate Nucleotide Pyrophosphate Phosphoribosyltransferase Carboxylating | H+ + 5 PRPP + 3 Quinolinate => 13 CO + 6 PPi + 3 Nicotinate ribonucleotide | cytosol | - | - | -
teichoicacid_rxn: Teichoic acid biosynthesis | N-Acetyl-beta-D-mannosaminyl-1,4-N-acetyl-D- glucosaminyldiphosphoundecaprenol + CDPglycerol => Teichoic acid + CMP | cytosol | - | - | -
GmPos_cellwall: Gram positive cell wall biosynthesis | 0.05 Teichoic acid + 1.5 generic peptidoglycan (mass) => Cell Wall polymer | cytosol | - | - | -
peptidoglycan_rxn: Peptidoglycan synthesis | Undecaprenyl-diphospho-N-acetylmuramoyl-(N-acetylglucosamine)-L-alanyl-gamma-D-glutamyl-L-lysyl-D-alanyl-D-alanine + Undecaprenyl-diphospho-N-acetylmuramoyl--N-acetylglucosamine-L-ala-D-glu-meso-2-6-diaminopimeloyl-D-ala-D-ala + 4 ATP + H2O => generic peptidoglycan (mass) + Bactoprenyl diphosphate + 0.5 D-Alanine + 4 ADP + 4 Phosphate | cytosol | - | - | -
rxn04053_c: rxn04053 | 2 H2O + 2 ATP + 2 L-Glutamine + Cobyrinate <=> 2 L-Glutamate + Cob(II)yrinate diamide | cytosol | 6.3.1.- | - | -
rxn10281_c: myristoyl-UDP-glucosyltransferase (monoglucosyl) | UDP-glucose + 1,2-Diacyl-sn-glycerol ditetradecanoyl <=> UDP + Monoglucosyl-1,2 dimyristoylglycerol | cytosol | - | - | -
rxn10272_c: myristoyl-UDP-glucosyltransferase (diglucosyl) | Monoglucosyl-1,2 dimyristoylglycerol + UDP-glucose <=> Diglucosyl-1,2 dimyristoylglycerol + UDP | cytosol | - | - | -
rxn30630_c: CITRULLINASE-RXN | Citrulline => CO2 + NH3 + Ornithine | cytosol | - | - | -
rxn33884_c: Cytochrome C Oxidase | O2 + 4 H+ + 4 Cytochrome c2+ <=> 2 H2O + 4 Cytochrome c3+ | cytosol | 1.7.2.1, 1.9.3.1 | pacc:PAC1_03645 or paw:PAZ_c07620 or cqf:GBG65_17490 or pacc:PAC1_03640 | -
rxn14173_c: Nitrite:(acceptor) oxidoreductase | H2O + Nitrite + 2 Cytochrome c3+ <=> Nitrate + 3 H+ + 2 Cytochrome c2+ | cytosol | 1.7.99.4 | mtu:Rv1736c or pacc:PAC1_02610 or pacc:PAC1_02625 or pac:PPA0509 | -